EMBL GEMs Stenotrophomonas maltophilia K279a: Glycine and Serine Metabolism
Organism: Stenotrophomonas maltophilia K279a
8 reactions and 9 genes.
The model file names no subsystems; reactions are grouped by the subsystem or pathway that their identifiers have in BiGG, VMH, KEGG or MetaCyc, so a group may be only a fragment of its pathway.

1. D-serine dehydrogenase
   Nicotinamide adenine dinucleotide phosphate + D-Serine <=> 2-Aminomalonate semialdehyde + H+ + Nicotinamide adenine dinucleotide phosphate - reduced  (cytosol)
   Genes: K7574_RS01660 [WP_005411994_1]

2. L-serine dehydrogenase, EC 1.1.1.276
   Nicotinamide adenine dinucleotide phosphate + L-Serine <=> 2-Aminomalonate semialdehyde + H+ + Nicotinamide adenine dinucleotide phosphate - reduced  (cytosol)
   Genes: K7574_RS08330 [WP_005409112_1] or K7574_RS01660 [WP_005411994_1]

3. Glycine hydroxymethyltransferase, reversible, EC 2.1.2.1
   L-Serine + 5,6,7,8-Tetrahydrofolate <=> Glycine + H2O + 5,10-Methylenetetrahydrofolate  (cytosol)
   Genes: WP_005408051.1

4. Glycine C-acetyltransferase, EC 2.3.1.37
   Acetyl-CoA + Glycine <=> L-2-Amino-3-oxobutanoate + Coenzyme A  (cytosol)
   Genes: WP_012479249.1

5. Phosphoglycerate dehydrogenase, EC 1.1.1.95
   3-Phospho-D-glycerate + Nicotinamide adenine dinucleotide => 3-Phosphohydroxypyruvate + H+ + Nicotinamide adenine dinucleotide - reduced  (cytosol)
   Genes: serA [WP_033833465_1]

6. Phosphoserine transaminase, EC 2.6.1.52
   3-Phosphohydroxypyruvate + L-Glutamate => 2-Oxoglutarate + O-Phospho-L-serine  (cytosol)
   Genes: WP_012480720.1

7. L-serine deaminase, EC 4.3.1.19
   L-Serine => Ammonium + Pyruvate  (cytosol)
   Genes: WP_005410675.1 or K7574_RS17200 [WP_033835631_1]

8. L-threonine dehydrogenase, EC 1.1.1.103
   Nicotinamide adenine dinucleotide + L-Threonine => L-2-Amino-3-oxobutanoate + H+ + Nicotinamide adenine dinucleotide - reduced  (cytosol)
   Genes: tdh [WP_010483949_1]